Pathway: Metabolic pathways - Agelaius tricolor (tricolored blackbird) (part 10 of 12)
KEGG pathway atrc01100
Organism: Agelaius tricolor (tricolored blackbird) (Eukaryotes > Animals > Birds > Passeriformes)
Projected from a reference pathway through KEGG orthologs, so not all of it need apply to this organism.
Only part of this genome's gene assignments is listed here.

[Further reactions]
* UDP-alpha-D-galactose <=> Lactose. UDP-alpha-D-galactose + D-Glucose <=> UDP + Lactose (R00503, EC 2.4.1.22). Catalysed by beta-1,4-galactosyltransferase 1: B4GALT1; beta-1,4-galactosyltransferase 2: B4GALT2.
* Lactose <=> alpha-D-Glucose + D-Galactose. Lactose + H2O <=> alpha-D-Glucose + D-Galactose (R01678, EC 3.2.1.108, 3.2.1.23). Catalysed by lactase-phlorizin hydrolase: LCT (139593910); beta-galactosidase: GLB1.
* Raffinose <=> Sucrose. Raffinose + H2O <=> D-Galactose + Sucrose (R01103, EC 3.2.1.22). Catalysed by alpha-galactosidase: GLA (139597371).
* Melibiose <=> D-Glucose. Melibiose + H2O <=> D-Galactose + D-Glucose (R01101, EC 3.2.1.22). Catalysed by alpha-galactosidase: GLA.
* D-Gal alpha 1->6D-Gal alpha 1->6D-Glucose <=> D-Galactose. D-Gal alpha 1->6D-Gal alpha 1->6D-Glucose + H2O <=> D-Galactose + Melibiose (R05549, EC 3.2.1.22). Catalysed by alpha-galactosidase: GLA.
* Raffinose <=> Stachyose. Stachyose + H2O <=> Raffinose + D-Galactose (R03634, EC 3.2.1.22). Catalysed by alpha-galactosidase: GLA.
* 1-Alkyl-2-acylglycerol <=> 1-Alkyl-2-acylglycerophosphoethanolamine. CDP-ethanolamine + 1-Alkyl-2-acylglycerol <=> CMP + 1-Alkyl-2-acylglycerophosphoethanolamine (R06364, EC 2.7.8.1). Catalysed by ethanolaminephosphotransferase: SELENOI, 139585991; choline/ethanolamine phosphotransferase: CEPT1.
* sn-Glycerol 3-phosphate <=> Glycerone phosphate. sn-Glycerol 3-phosphate + NAD+ <=> Glycerone phosphate + NADH + H+ (R00842, EC 1.1.1.8). Catalysed by glycerol-3-phosphate dehydrogenase (NAD+): GPD1 (139585882), GPD1L (139591149), 139593877.
* sn-Glycerol 3-phosphate <=> Glycerol. ATP + Glycerol <=> ADP + sn-Glycerol 3-phosphate (R00847, EC 2.7.1.30). Catalysed by glycerol kinase: GK (139591599).
* sn-Glycerol 3-phosphate <=> Glycerone phosphate. sn-Glycerol 3-phosphate + FAD <=> Glycerone phosphate + FADH2 (R00848, EC 1.1.5.3). Catalysed by glycerol-3-phosphate dehydrogenase: GPD2 (139593965).
* Acylglycerone phosphate <=> O-Alkylglycerone phosphate. Acylglycerone phosphate + Long-chain alcohol <=> O-Alkylglycerone phosphate + Long-chain acid anion (R04311, EC 2.5.1.26). Catalysed by alkyldihydroxyacetonephosphate synthase: AGPS (139593652).
* 1-Alkyl-2-acetyl-sn-glycerol <=> 2-Acetyl-1-alkyl-sn-glycero-3-phosphocholine. CDP-choline + 1-Alkyl-2-acetyl-sn-glycerol <=> CMP + 2-Acetyl-1-alkyl-sn-glycero-3-phosphocholine (R04321, EC 2.7.8.2). Catalysed by diacylglycerol cholinephosphotransferase: CHPT1; choline/ethanolamine phosphotransferase: CEPT1.
* 2-Acetyl-1-alkyl-sn-glycero-3-phosphocholine <=> 1-Organyl-2-lyso-sn-glycero-3-phosphocholine. Acetyl-CoA + 1-Organyl-2-lyso-sn-glycero-3-phosphocholine <=> CoA + 2-Acetyl-1-alkyl-sn-glycero-3-phosphocholine (R03437, EC 2.3.1.67). Catalysed by lysophosphatidylcholine acyltransferase / lyso-PAF acetyltransferase: LPCAT2 (139596279), LPCAT1 (139604332).
* 1-Organyl-2-lyso-sn-glycero-3-phosphocholine <=> 1-Radyl-2-acyl-sn-glycero-3-phosphocholine. Acyl-CoA + 1-Organyl-2-lyso-sn-glycero-3-phosphocholine <=> CoA + 1-Radyl-2-acyl-sn-glycero-3-phosphocholine (R03438, EC 2.3.1.23). Catalysed by lysophosphatidylcholine acyltransferase / lyso-PAF acetyltransferase: LPCAT2, LPCAT1.
* 1-Organyl-2-lyso-sn-glycero-3-phosphocholine <=> 1-Radyl-2-acyl-sn-glycero-3-phosphocholine. 1-Radyl-2-acyl-sn-glycero-3-phosphocholine + H2O <=> 1-Organyl-2-lyso-sn-glycero-3-phosphocholine + Carboxylate (R07387, EC 3.1.1.4). Catalysed by secretory phospholipase A2: PLA2G12A, 139593197, PLA2G12B, PLA2G10, PLA2G1B, PLA2G3, PROCA1, 139600566, 139600695, 139600696; phospholipase B1, membrane-associated: PLB1; cytosolic phospholipase A2: 139590129, PLA2G4F; calcium-independent phospholipase A2: PLA2G6.
* 2-Acetyl-1-alkyl-sn-glycero-3-phosphocholine <=> 1-Organyl-2-lyso-sn-glycero-3-phosphocholine. 2-Acetyl-1-alkyl-sn-glycero-3-phosphocholine + H2O <=> 1-Organyl-2-lyso-sn-glycero-3-phosphocholine + Acetate (R04452, EC 3.1.1.47). Catalysed by platelet-activating factor acetylhydrolase: PLA2G7 (139599543), PAFAH2 (139602953); platelet-activating factor acetylhydrolase IB subunit alpha: PAFAH1B1 (139600179); platelet-activating factor acetylhydrolase IB subunit beta/gamma: PAFAH1B2 (139601035).
* 1,2-Diacyl-sn-glycerol <=> Phosphatidate. ATP + 1,2-Diacyl-sn-glycerol <=> ADP + Phosphatidate (R02240, EC 2.7.1.107). Catalysed by diacylglycerol kinase (ATP): DGKI (139587831), DGKQ (139588848), DGKZ (139590179), DGKB (139591025), 139594789, DGKD (139594863), 139597473, DGKH (139600341), DGKE (139601885).
* N-Acetyl-D-glucosamine 6-phosphate <=> D-Glucosamine 6-phosphate. N-Acetyl-D-glucosamine 6-phosphate + H2O <=> D-Glucosamine 6-phosphate + Acetate (R02059, EC 3.5.1.25). Catalysed by N-acetylglucosamine-6-phosphate deacetylase: AMDHD2 (139598333).
* cis-4-Hydroxy-D-proline <=> 1-Pyrroline-4-hydroxy-2-carboxylate. cis-4-Hydroxy-D-proline + Oxygen <=> 1-Pyrroline-4-hydroxy-2-carboxylate + Hydrogen peroxide (R04221, EC 1.4.3.3). Catalysed by D-amino-acid oxidase: DAO.
* 3-(Methylthio)propanoate <=> 1,2-Dihydroxy-5-(methylthio)pent-1-en-3-one. 1,2-Dihydroxy-5-(methylthio)pent-1-en-3-one + Oxygen <=> 3-(Methylthio)propanoate + Formate + CO (R07363, EC 1.13.11.53). Catalysed by 1,2-dihydroxy-3-keto-5-methylthiopentene dioxygenase: ADI1.
* Ethylene oxide <=> Ethylene glycol. Ethylene oxide + H2O <=> Ethylene glycol (R05842, EC 3.3.2.10). Catalysed by soluble epoxide hydrolase / lipid-phosphate phosphatase: EPHX2 (139584837).
* Phytic acid <=> 1-Diphosinositol pentakisphosphate. ATP + Phytic acid <=> ADP + 1-Diphosinositol pentakisphosphate (R05799, EC 2.7.4.24). Catalysed by inositol-hexakisphosphate/diphosphoinositol-pentakisphosphate 1-kinase: PPIP5K1 (139596635), PPIP5K2 (139600459).
* 1-Diphosinositol pentakisphosphate <=> 1D-myo-Inositol 1,5-bis(diphosphate) 2,3,4,6-tetrakisphosphate. ATP + 1-Diphosinositol pentakisphosphate <=> ADP + 1D-myo-Inositol 1,5-bis(diphosphate) 2,3,4,6-tetrakisphosphate (R10548, EC 2.7.4.21). Catalysed by inositol-hexakisphosphate 5-kinase: IP6K2 (139595904), IP6K1 (139596030), IP6K3 (139601319).
* Phytic acid <=> 5-PP-InsP5. ATP + Phytic acid <=> ADP + 5-PP-InsP5 (R09087, EC 2.7.4.21). Catalysed by inositol-hexakisphosphate 5-kinase: IP6K2, IP6K1, IP6K3.
* 5-PP-InsP5 <=> 1D-myo-Inositol 1,5-bis(diphosphate) 2,3,4,6-tetrakisphosphate. ATP + 5-PP-InsP5 <=> ADP + 1D-myo-Inositol 1,5-bis(diphosphate) 2,3,4,6-tetrakisphosphate (R08964, EC 2.7.4.24). Catalysed by inositol-hexakisphosphate/diphosphoinositol-pentakisphosphate 1-kinase: PPIP5K1, PPIP5K2.
* Calcidiol <=> Secalciferol. Calcidiol + 2 Reduced adrenal ferredoxin + 2 H+ + Oxygen <=> Secalciferol + 2 Oxidized adrenal ferredoxin + H2O (R09516, EC 1.14.15.16). Catalysed by vitamin D3 24-hydroxylase: CYP24A1 (139599444).
* Calcitriol <=> Calcitetrol. Calcitriol + 2 Reduced adrenal ferredoxin + 2 H+ + Oxygen <=> Calcitetrol + 2 Oxidized adrenal ferredoxin + H2O (R09515, EC 1.14.15.16). Catalysed by vitamin D3 24-hydroxylase: CYP24A1.
* 1-Acylglycerol <=> 1-Acyl-sn-glycerol 3-phosphate. ATP + 1-Acylglycerol <=> ADP + 1-Acyl-sn-glycerol 3-phosphate (R02757, EC 2.7.1.94). Catalysed by acylglycerol kinase: AGK (139587837).
* 1-Acylglycerol <=> 1,2-Diacyl-sn-glycerol. Acyl-CoA + 1-Acylglycerol <=> CoA + 1,2-Diacyl-sn-glycerol (R03755, EC 2.3.1.22). Catalysed by 2-acylglycerol O-acyltransferase 3: 139586511; 2-acylglycerol O-acyltransferase 2: MOGAT2 (139593212); 2-acylglycerol O-acyltransferase 1: MOGAT1 (139594878).
* 1-Acylglycerol <=> 1,2-Diacyl-sn-glycerol. 2,3-Dehydroacyl-CoA + 1-Acylglycerol <=> CoA + 1,2-Diacyl-sn-glycerol (R03756, EC 2.3.1.22). Catalysed by 2-acylglycerol O-acyltransferase 3: 139586511; 2-acylglycerol O-acyltransferase 2: MOGAT2; 2-acylglycerol O-acyltransferase 1: MOGAT1.
* Lactosylceramide <=> Globotriaosylceramide. H2O + Globotriaosylceramide <=> D-Galactose + Lactosylceramide (R05961, EC 3.2.1.22). Catalysed by alpha-galactosidase: GLA.
* Globotriaosylceramide <=> Globoside. H2O + Globoside <=> N-Acetyl-D-galactosamine + Globotriaosylceramide (R05963, EC 3.2.1.52). Catalysed by hexosaminidase: HEXB, HEXA.
* Globoside <=> Galactosylgloboside. UDP-D-galactose + Globoside <=> UDP + Galactosylgloboside (R05964, EC 2.4.1.-). Catalysed by beta-1,3-galactosyltransferase 5: B3GALT5.
* Galactosylgloboside <=> Monosialylgalactosylgloboside. CMP-N-acetylneuraminate + Galactosylgloboside <=> CMP + Monosialylgalactosylgloboside (R05967, EC 2.4.3.2). Catalysed by beta-galactoside alpha-2,3-sialyltransferase (sialyltransferase 4A): ST3GAL1; beta-galactoside alpha-2,3-sialyltransferase (sialyltransferase 4B): ST3GAL2.
* Monosialylgalactosylgloboside <=> V3(NeuAc)2-Gb5Cer. Monosialylgalactosylgloboside + CMP-N-acetylneuraminate <=> V3(NeuAc)2-Gb5Cer + CMP (R13175, EC 2.4.3.8). Catalysed by alpha-N-acetylneuraminate alpha-2,8-sialyltransferase (sialyltransferase 8A): ST8SIA1.
* IV4-alpha-Gal-Gb4Cer <=> NORint. UDP-N-acetyl-D-galactosamine + IV4-alpha-Gal-Gb4Cer <=> UDP + NORint (R11379, EC 2.4.1.79). Catalysed by galactosylgalactosylglucosylceramide beta-D-acetylgalactosaminyltransferase: B3GALNT1.
* GM3 <=> GM2. UDP-N-acetyl-D-galactosamine + GM3 <=> UDP + GM2 (R05939, EC 2.4.1.92). Catalysed by (N-Acetylneuraminyl)-galactosylglucosylceramide N-acetylgalactosaminyltransferase: B4GALNT1 (139604803).
* GM1 <=> GD1a. CMP-N-acetylneuraminate + GM1 <=> CMP + GD1a (R05942, EC 2.4.3.2). Catalysed by beta-galactoside alpha-2,3-sialyltransferase (sialyltransferase 4A): ST3GAL1; beta-galactoside alpha-2,3-sialyltransferase (sialyltransferase 4B): ST3GAL2.
* GD1a <=> GT1a. CMP-N-acetylneuraminate + GD1a <=> CMP + GT1a (R05943, EC 2.4.3.-). Catalysed by alpha-N-acetyl-neuraminate alpha-2,8-sialyltransferase (sialyltransferase 8E): ST8SIA5.
* GM2 <=> GM1. GM1 + H2O <=> GM2 + D-Galactose (R06010, EC 3.2.1.23). Catalysed by beta-galactosidase: GLB1.
* GM3 <=> GM2. GM2 + H2O <=> GM3 + N-Acetyl-D-galactosamine (R06004, EC 3.2.1.52). Catalysed by hexosaminidase: HEXB, HEXA.
* GD3 <=> GD2. UDP-N-acetyl-D-galactosamine + GD3 <=> UDP + GD2 (R05946, EC 2.4.1.92). Catalysed by (N-Acetylneuraminyl)-galactosylglucosylceramide N-acetylgalactosaminyltransferase: B4GALNT1.
* GD1b <=> GT1b. CMP-N-acetylneuraminate + GD1b <=> CMP + GT1b (R05949, EC 2.4.3.2). Catalysed by beta-galactoside alpha-2,3-sialyltransferase (sialyltransferase 4A): ST3GAL1; beta-galactoside alpha-2,3-sialyltransferase (sialyltransferase 4B): ST3GAL2.
* GT1b <=> GQ1b. CMP-N-acetylneuraminate + GT1b <=> CMP + GQ1b (R05950, EC 2.4.99.-). Catalysed by alpha-N-acetyl-neuraminate alpha-2,8-sialyltransferase (sialyltransferase 8E): ST8SIA5.
* GT3 <=> GT2. UDP-N-acetyl-D-galactosamine + GT3 <=> UDP + GT2 (R05952, EC 2.4.1.92). Catalysed by (N-Acetylneuraminyl)-galactosylglucosylceramide N-acetylgalactosaminyltransferase: B4GALNT1.
* Choline phosphate <=> Choline. Choline phosphate + H2O <=> Choline + Orthophosphate (R06871, EC 3.1.3.75). Catalysed by phosphoethanolamine/phosphocholine phosphatase: PHOSPHO1 (139601762).
* Phosphatidylethanolamine <=> Phosphatidate. Phosphatidylethanolamine + H2O <=> Ethanolamine + Phosphatidate (R02051, EC 3.1.4.4). Catalysed by phospholipase D1/2: PLD1; phospholipase D3/4: PLD3, PLD4.
* Phosphatidylethanolamine <=> Phosphatidylserine. Phosphatidylethanolamine + L-Serine <=> Phosphatidylserine + Ethanolamine (R07376, EC 2.7.8.29). Catalysed by phosphatidylserine synthase 2: PTDSS2 (139590497).
* CDP-diacylglycerol <=> Phosphatidylglycerophosphate. CDP-diacylglycerol + sn-Glycerol 3-phosphate <=> CMP + Phosphatidylglycerophosphate (R01801, EC 2.7.8.5). Catalysed by CDP-diacylglycerol---glycerol-3-phosphate 3-phosphatidyltransferase: PGS1 (139601878).
* CDP-diacylglycerol + Phosphatidylglycerol <=> Cardiolipin. Phosphatidylglycerol + CDP-diacylglycerol <=> Cardiolipin + CMP (R02030, EC 2.7.8.41). Catalysed by cardiolipin synthase (CMP-forming): CRLS1 (139588683).
* D-Glucose 6-phosphate <=> D-Glucose. ATP + D-Glucose <=> ADP + D-Glucose 6-phosphate (R00299, EC 2.7.1.2). Catalysed by glucokinase: GCK.
* D-Glucose 6-phosphate <=> D-Glucose. D-Glucose 6-phosphate + H2O <=> D-Glucose + Orthophosphate (R00303, EC 3.1.3.9). Catalysed by glucose-6-phosphatase: G6PC2, G6PC3, G6PC1.
* D-Glucose 6-phosphate <=> D-Fructose 6-phosphate (R00771, EC 5.3.1.9). Catalysed by glucose-6-phosphate isomerase: GPI.
* D-Glucose 6-phosphate <=> 1D-myo-Inositol 3-phosphate (R07324, EC 5.5.1.4). Catalysed by myo-inositol-1-phosphate synthase: ISYNA1 (139602074).
* D-Ornithine <=> 5-Amino-2-oxopentanoic acid. D-Ornithine + H2O + Oxygen <=> 5-Amino-2-oxopentanoic acid + Ammonia + Hydrogen peroxide (R02457, EC 1.4.3.3). Catalysed by D-amino-acid oxidase: DAO.
* Lactosylceramide <=> Glucosylceramide. Lactosylceramide + H2O <=> Glucosylceramide + D-Galactose (R03355, EC 3.2.1.23). Catalysed by beta-galactosidase: GLB1.
* Lactosylceramide <=> GA2. UDP-N-acetyl-D-galactosamine + Lactosylceramide <=> UDP + GA2 (R05938, EC 2.4.1.92). Catalysed by (N-Acetylneuraminyl)-galactosylglucosylceramide N-acetylgalactosaminyltransferase: B4GALNT1.
* Asialo-GM1 <=> GM1b. CMP-N-acetylneuraminate + Asialo-GM1 <=> CMP + GM1b (R05957, EC 2.4.3.2). Catalysed by beta-galactoside alpha-2,3-sialyltransferase (sialyltransferase 4A): ST3GAL1; beta-galactoside alpha-2,3-sialyltransferase (sialyltransferase 4B): ST3GAL2.
* GM1b <=> GD1c. CMP-N-acetylneuraminate + GM1b <=> CMP + GD1c (R05958). Catalysed by alpha-N-acetyl-neuraminate alpha-2,8-sialyltransferase (sialyltransferase 8E): ST8SIA5.
* Lactosylceramide <=> Lactosylceramide sulfate. 3'-Phosphoadenylyl sulfate + Lactosylceramide <=> Adenosine 3',5'-bisphosphate + Lactosylceramide sulfate (R12960, EC 2.8.2.11). Catalysed by galactosylceramide sulfotransferase: GAL3ST1.
* Lactosylceramide sulfate <=> Gangliotriaosylceramide-II3 sulfate. UDP-N-acetyl-D-galactosamine + Lactosylceramide sulfate <=> UDP + Gangliotriaosylceramide-II3 sulfate (R12962, EC 2.4.1.92). Catalysed by (N-Acetylneuraminyl)-galactosylglucosylceramide N-acetylgalactosaminyltransferase: B4GALNT1.
* Lactosylceramide sulfate <=> Gangliotriaosylceramide-II3 sulfate. Gangliotriaosylceramide-II3 sulfate + H2O <=> Lactosylceramide sulfate + N-Acetyl-D-galactosamine (R12963, EC 3.2.1.52). Catalysed by hexosaminidase: HEXB, HEXA.
* Lactosylceramide <=> Lactosylceramide sulfate. Lactosylceramide sulfate + H2O <=> Lactosylceramide + Sulfate (R12961, EC 3.1.6.8). Catalysed by arylsulfatase A: ARSA.
* Glutathione <=> Cys-Gly. Glutathione + H2O <=> Cys-Gly + L-Glutamate (R00494, EC 3.4.19.13). Catalysed by gamma-glutamyltranspeptidase / glutathione hydrolase: GGT7 (139604284); gamma-glutamyltranspeptidase / glutathione hydrolase / leukotriene-C4 hydrolase: GGT1 (139598804), GGT5 (139598806).
* Cys-Gly <=> Glycine + L-Cysteine. Cys-Gly + H2O <=> L-Cysteine + Glycine (R00899, EC 3.4.11.1, 3.4.11.2). Catalysed by aminopeptidase N: ANPEP (139596660); cytosol aminopeptidase: LAP3 (139592560).
* Glutathione <=> (5-L-Glutamyl)-L-amino acid. Glutathione + L-Amino acid <=> Cys-Gly + (5-L-Glutamyl)-L-amino acid (R01262, EC 2.3.2.2). Catalysed by gamma-glutamyltranspeptidase / glutathione hydrolase: GGT7; gamma-glutamyltranspeptidase / glutathione hydrolase / leukotriene-C4 hydrolase: GGT1, GGT5.
* (5-L-Glutamyl)-L-amino acid <=> 5-Oxoproline. (5-L-Glutamyl)-L-amino acid <=> 5-Oxoproline + L-Amino acid (R03749, EC 4.3.2.9). Catalysed by gamma-glutamylcyclotransferase: GGCT.
* Glutathione <=> R-S-Glutathione. RX + Glutathione <=> Halide + R-S-Glutathione (R03522, EC 2.5.1.18). Catalysed by prostaglandin-H2 D-isomerase / glutathione transferase: HPGDS (139592147); glutathione S-transferase kappa 1: GSTK1 (139592815); glutathione transferase: LANCL1 (139593479).
* R-S-Glutathione <=> R-S-Cysteinylglycine. R-S-Glutathione + H2O <=> R-S-Cysteinylglycine + L-Glutamate (R03916, EC 2.3.2.2). Catalysed by gamma-glutamyltranspeptidase / glutathione hydrolase: GGT7; gamma-glutamyltranspeptidase / glutathione hydrolase / leukotriene-C4 hydrolase: GGT1, GGT5.
* R-S-Cysteinylglycine <=> S-Substituted L-cysteine. R-S-Cysteinylglycine + H2O <=> S-Substituted L-cysteine + Glycine (R04951, EC 3.4.11.1, 3.4.11.2). Catalysed by aminopeptidase N: ANPEP; cytosol aminopeptidase: LAP3.
* S-Substituted L-cysteine <=> S-Substituted N-acetyl-L-cysteine. Acetyl-CoA + S-Substituted L-cysteine <=> CoA + S-Substituted N-acetyl-L-cysteine (R04950, EC 2.3.1.80). Catalysed by N-acetyltransferase 8: NAT8 (139604686).
* Glutathione disulfide <=> Glutathione. 2 Glutathione + NADP+ <=> Glutathione disulfide + NADPH + H+ (R00115, EC 1.8.1.7). Catalysed by glutathione reductase (NADPH): GSR (139592003).
* Glutathione <=> 5-Oxoproline + Cys-Gly. Glutathione <=> Cys-Gly + 5-Oxoproline (R11861, EC 4.3.2.7). Catalysed by glutathione-specific gamma-glutamylcyclotransferase: CHAC1 (139590158), CHAC2 (139602368).
* Glutathione disulfide <=> Glutathione. Hydrogen peroxide + 2 Glutathione <=> Glutathione disulfide + 2 H2O (R00274, EC 1.11.1.9). Catalysed by glutathione peroxidase: GPX8 (139589208), GPX2 (139590428), GPX7 (139594517), GPX1 (139595935), GPX3 (139597740).
* Glutathione disulfide <=> Glutathione. Insulin + 2 Glutathione <=> Reduced insulin + Glutathione disulfide (R02824, EC 1.8.4.2). Catalysed by protein-disulfide reductase (glutathione): TXNDC12 (139593998).
* Glutathione disulfide <=> Glutathione. Lipid hydroperoxide + 2 Glutathione <=> Lipid + Glutathione disulfide + 2 H2O (R03167, EC 1.11.1.12). Catalysed by phospholipid-hydroperoxide glutathione peroxidase: GPX4 (139602157).
* Glutathione disulfide <=> Glutathione. Protein dithiol + Glutathione disulfide <=> Protein disulfide + 2 Glutathione (R03915, EC 1.8.4.2). Catalysed by protein-disulfide reductase (glutathione): TXNDC12.
* Glutathione disulfide <=> Glutathione. 2 Glutathione + ROOH <=> Glutathione disulfide + H2O + ROH (R12578, EC 1.11.1.27). Catalysed by peroxiredoxin 6: PRDX6.
* Lc4Cer <=> 3'-isoLM1. CMP-N-acetylneuraminate + Lc4Cer <=> CMP + 3'-isoLM1 (R06153, EC 2.4.3.6). Catalysed by N-acetyllactosaminide alpha-2,3-sialyltransferase (sialyltransferase 6): ST3GAL3 (139594429); beta-galactoside alpha-2,3-sialyltransferase (sialyltransferase 4C): ST3GAL4 (139601103).
* IV2Fuc-Lc4Cer <=> Type IB glycolipid. UDP-D-galactose + IV2Fuc-Lc4Cer <=> UDP + Type IB glycolipid (R06168, EC 2.4.1.37). Catalysed by histo-blood group ABO system transferase: 139601539.
* Paragloboside <=> nLc5Cer. UDP-N-acetyl-D-glucosamine + Paragloboside <=> UDP + nLc5Cer (R05975, EC 2.4.1.149). Catalysed by N-acetyllactosaminide beta-1,3-N-acetylglucosaminyltransferase: B3GNT2 (139588622).
* nLc5Cer <=> nLc6Cer. UDP-D-galactose + nLc5Cer <=> UDP + nLc6Cer (R06033, EC 2.4.1.-). Catalysed by beta-1,4-galactosyltransferase 1: B4GALT1; beta-1,4-galactosyltransferase 3: B4GALT3, 139592913; beta-1,4-galactosyltransferase 4: B4GALT4.
* nLc6Cer <=> (Gal)3 (Glc)1 (GlcNAc)3 (Cer)1. UDP-N-acetyl-D-glucosamine + nLc6Cer <=> UDP + G00077 (R06189, EC 2.4.1.150). Catalysed by N-acetyllactosaminide beta-1,6-N-acetylglucosaminyltransferase: GCNT2 (139601218).
* IV2Fuc-nLc4Cer <=> Type II B antigen. UDP-D-galactose + IV2Fuc-nLc4Cer <=> UDP + Type II B antigen (R06029, EC 2.4.1.37). Catalysed by histo-blood group ABO system transferase: 139601539.
* IV2Fuc-nLc4Cer <=> III3,IV2Fuc-nLc4Cer. GDP-L-fucose + IV2Fuc-nLc4Cer <=> GDP + III3,IV2Fuc-nLc4Cer (R06095, EC 2.4.1.152). Catalysed by 4-galactosyl-N-acetylglucosaminide 3-alpha-L-fucosyltransferase: FUT9 (139599039).
* Paragloboside <=> III3Fuc-nLc4Cer. GDP-L-fucose + Paragloboside <=> GDP + III3Fuc-nLc4Cer (R06025, EC 2.4.1.152). Catalysed by 4-galactosyl-N-acetylglucosaminide 3-alpha-L-fucosyltransferase: FUT9.
* Paragloboside <=> PX2. UDP-N-acetyl-D-galactosamine + Paragloboside <=> UDP + PX2 (R11378, EC 2.4.1.79). Catalysed by galactosylgalactosylglucosylceramide beta-D-acetylgalactosaminyltransferase: B3GALNT1.
* Dolichyl diphosphate <=> Dolichyl phosphate. Dolichyl diphosphate + H2O <=> Dolichyl phosphate + Orthophosphate (R01004, EC 3.6.1.43). Catalysed by dolichyldiphosphatase: DOLPP1 (139603345).
* Peptide <=> L-Proline. Peptide + H2O <=> L-Proline + Peptide (R00135, EC 3.4.11.5). Catalysed by cytosol aminopeptidase: LAP3.
* Pyridoxal <=> Pyridoxal phosphate. Pyridoxal phosphate + H2O <=> Pyridoxal + Orthophosphate (R00173, EC 3.1.3.74). Catalysed by pyridoxal phosphatase: PDXP; pyridoxal phosphate phosphatase PHOSPHO2: PHOSPHO2.
* P1,P3-Bis(5'-adenosyl) triphosphate <=> ADP. P1,P3-Bis(5'-adenosyl) triphosphate + H2O <=> ADP + AMP (R00187, EC 3.6.1.29). Catalysed by bis(5'-adenosyl)-triphosphatase: FHIT (139595800); ectonucleotide pyrophosphatase/phosphodiesterase family member 4: ENPP4 (139599649).
* 4-Hydroxy-2-oxoglutarate <=> Glyoxylate. 4-Hydroxy-2-oxoglutarate <=> Pyruvate + Glyoxylate (R00470, EC 4.1.3.16). Catalysed by 4-hydroxy-2-oxoglutarate aldolase: HOGA1.
* L-Asparagine <=> L-Aspartate. L-Asparagine + H2O <=> L-Aspartate + Ammonia (R00485, EC 3.5.1.1). Catalysed by L-asparaginase / beta-aspartyl-peptidase: ASRGL1 (139598515).
* L-Asparagine <=> L-Aspartate. ATP + L-Aspartate + L-Glutamine + H2O <=> AMP + Diphosphate + L-Asparagine + L-Glutamate (R00578, EC 6.3.5.4). Catalysed by asparagine synthase (glutamine-hydrolysing): ASNS (139590999).
* IDP <=> IMP. IDP + H2O <=> IMP + Orthophosphate (R00961, EC 3.6.1.6). Catalysed by ectonucleoside triphosphate diphosphohydrolase 5/6: ENTPD6, ENTPD5; soluble calcium-activated nucleotidase 1: CANT1; ectonucleoside triphosphate diphosphohydrolase 4: ENTPD4.
* ITP <=> IMP. ITP + H2O <=> IMP + Diphosphate (R00720, EC 3.6.1.66). Catalysed by XTP/dITP diphosphohydrolase: ITPA.
* ITP <=> IDP. ATP + IDP <=> ADP + ITP (R00722, EC 2.7.4.6). Catalysed by adenylate/nucleoside-diphosphate kinase: AK9.
* Ethanol <=> Acetaldehyde. Ethanol + NADP+ <=> Acetaldehyde + NADPH + H+ (R00746, EC 1.1.1.2). Catalysed by alcohol dehydrogenase (NADP+): AKR1A1.
* Ethanol <=> Acetaldehyde. Ethanol + NAD+ <=> Acetaldehyde + NADH + H+ (R00754, EC 1.1.1.1). Catalysed by S-(hydroxymethyl)glutathione dehydrogenase / alcohol dehydrogenase: ADH5; alcohol dehydrogenase 1/7: 139592164.
* D-Sorbitol <=> D-Fructose. D-Sorbitol + NAD+ <=> D-Fructose + NADH + H+ (R00875, EC 1.1.1.14). Catalysed by L-iditol 2-dehydrogenase: SORD.
* beta-Alanyl-L-arginine <=> beta-Alanine. ATP + L-Arginine + beta-Alanine <=> ADP + Orthophosphate + beta-Alanyl-L-arginine (R00912, EC 6.3.2.11). Catalysed by carnosine synthase: CARNS1.
* P1,P4-Bis(5'-uridyl) tetraphosphate <=> UTP. P1,P4-Bis(5'-uridyl) tetraphosphate + H2O <=> UTP + UMP (R00969, EC 3.6.1.17). Catalysed by bis(5'-nucleosidyl)-tetraphosphatase: NUDT2.
* Dolichyl phosphate D-mannose <=> GDP-mannose + Dolichyl phosphate. GDP-mannose + Dolichyl phosphate <=> GDP + Dolichyl phosphate D-mannose (R01009, EC 2.4.1.83). Catalysed by dolichol-phosphate mannosyltransferase: DPM1 (139599377); dolichol phosphate-mannose biosynthesis regulatory protein: DPM2; dolichol-phosphate mannosyltransferase subunit 3: DPM3 (139605381).
* D-Ribose <=> D-Ribose 5-phosphate. ATP + D-Ribose <=> ADP + D-Ribose 5-phosphate (R01051, EC 2.7.1.15). Catalysed by ribokinase: RBKS (139590418).
* ADP-ribose <=> D-Ribose 5-phosphate. ADP-ribose + H2O <=> AMP + D-Ribose 5-phosphate (R01054, EC 3.6.1.13, 3.6.1.53). Catalysed by manganese-dependent ADP-ribose/CDP-alcohol diphosphatase: ADPRM (139602602); ADP-ribose diphosphatase / 8-oxo-dGDP phosphatase / ADP-D-ribose pyrophosphorylase: NUDT5 (139588566); ADP-ribose diphosphatase: NUDT9 (139592056).
* Histamine <=> L-Histidine. L-Histidine <=> Histamine + CO2 (R01167, EC 4.1.1.22). Catalysed by histidine decarboxylase: HDC (139596842).
* P1,P4-Bis(5'-guanosyl) tetraphosphate <=> GTP. P1,P4-Bis(5'-guanosyl) tetraphosphate + H2O <=> GTP + GMP (R01232, EC 3.6.1.17). Catalysed by bis(5'-nucleosidyl)-tetraphosphatase: NUDT2.
* 2-Oxosuccinamate <=> Oxaloacetate. 2-Oxosuccinamate + H2O <=> Oxaloacetate + Ammonia (R00348, EC 3.5.1.3). Catalysed by omega-amidase: NIT2.
* Acyl-[acyl-carrier protein] <=> trans-2,3-Dehydroacyl-[acyl-carrier protein]. Acyl-[acyl-carrier protein] + NADP+ <=> trans-2,3-Dehydroacyl-[acyl-carrier protein] + NADPH + H+ (R01404, EC 1.3.1.-). Catalysed by fatty acid synthase, animal type: FASN; mitochondrial enoyl-[acyl-carrier protein] reductase / trans-2-enoyl-CoA reductase: MECR.
* D-Xylose <=> D-Xylonolactone. D-Xylose + NADP+ <=> D-Xylonolactone + NADPH + H+ (R01430, EC 1.1.1.179). Catalysed by dihydrodiol dehydrogenase / D-xylose 1-dehydrogenase (NADP): DHDH (139586739).
* D-Xylose <=> Xylitol. Xylitol + NADP+ <=> D-Xylose + NADPH + H+ (R01431, EC 1.1.1.21). Catalysed by aldehyde reductase: 139587694.
* Cob(I)alamin <=> Cobamide coenzyme. ATP + Cob(I)alamin <=> Triphosphate + Cobamide coenzyme (R01492, EC 2.5.1.17). Catalysed by cob(I)alamin adenosyltransferase: MMAB.
* Deoxycytidine <=> dCMP. dCMP + H2O <=> Deoxycytidine + Orthophosphate (R01664, EC 3.1.3.5, 3.1.3.89). Catalysed by 5'-nucleotidase: 139585182, 139590291, NT5C1B, NT5M, NT5C2, NT5C, NT5C1A; 5'-deoxynucleotidase: HDDC2; 5'-nucleotidase: NT5E.
* Deoxycytidine <=> dCMP. ATP + Deoxycytidine <=> ADP + dCMP (R01666, EC 2.7.1.74). Catalysed by deoxycitidine/deoxyadenosine/deoxyguanosine kinase: DCK, 139597710.
* Butanoic acid <=> Butanoyl-CoA. ATP + Butanoic acid + CoA <=> AMP + Diphosphate + Butanoyl-CoA (R01176, EC 6.2.1.2). Catalysed by medium-chain acyl-CoA synthetase: 139598360.
* Pyridoxal <=> 4-Pyridoxate. Pyridoxal + Oxygen + H2O <=> 4-Pyridoxate + Hydrogen peroxide (R01709, EC 1.2.3.1). Catalysed by aldehyde oxidase: AOX1.
* Pyridoxal <=> Pyridoxamine. Pyridoxamine + H2O + Oxygen <=> Pyridoxal + Ammonia + Hydrogen peroxide (R01710, EC 1.4.3.5). Catalysed by pyridoxamine 5'-phosphate oxidase: PNPO.
* Pyridoxal <=> Pyridoxine. Pyridoxine + Oxygen <=> Pyridoxal + Hydrogen peroxide (R01711, EC 1.4.3.5). Catalysed by pyridoxamine 5'-phosphate oxidase: PNPO.
* (R)-S-Lactoylglutathione <=> (R)-Lactate. (R)-S-Lactoylglutathione + H2O <=> Glutathione + (R)-Lactate (R01736, EC 3.1.2.6). Catalysed by hydroxyacylglutathione hydrolase: HAGH (139598447).
* D-Sorbitol <=> alpha-D-Glucose. D-Sorbitol + NADP+ <=> alpha-D-Glucose + NADPH + H+ (R01787, EC 1.1.1.21). Catalysed by aldehyde reductase: 139587694.
* Histamine <=> Imidazole-4-acetaldehyde. Histamine + Oxygen + H2O <=> Imidazole-4-acetaldehyde + Ammonia + Hydrogen peroxide (R02150, EC 1.4.3.22). Catalysed by diamine oxidase: AOC1.
* Imidazole-4-acetaldehyde <=> Imidazole-4-acetate. Imidazole-4-acetaldehyde + NAD+ + H2O <=> Imidazole-4-acetate + NADH + H+ (R04065, EC 1.2.1.3). Catalysed by aldehyde dehydrogenase (NAD+): ALDH16A1, ALDH2, 139599889, 139599890; aldehyde dehydrogenase family 9 member A1: ALDH9A1; aldehyde dehydrogenase family 7 member A1: ALDH7A1.
* Histamine <=> N-Methylhistamine. S-Adenosyl-L-methionine + Histamine <=> S-Adenosyl-L-homocysteine + N-Methylhistamine (R02155, EC 2.1.1.8). Catalysed by histamine N-methyltransferase: 139593917.
* N-Methylhistamine <=> Methylimidazole acetaldehyde. N-Methylhistamine + H2O + Oxygen <=> Methylimidazole acetaldehyde + Ammonia + Hydrogen peroxide (R04674, EC 1.4.3.22, 1.4.3.4). Catalysed by monoamine oxidase: MAOB, 139591566; diamine oxidase: AOC1.
* 5alpha-Pregnane-3,20-dione <=> Progesterone. 5alpha-Pregnane-3,20-dione + NADP+ <=> Progesterone + NADPH + H+ (R02208, EC 1.3.1.22). Catalysed by 3-oxo-5-alpha-steroid 4-dehydrogenase 1: SRD5A1; 3-oxo-5-alpha-steroid 4-dehydrogenase 2: SRD5A2; 3-oxo-5-alpha-steroid 4-dehydrogenase 3 / polyprenol reductase: SRD5A3.
* Prostaglandin H2 <=> Prostaglandin G2. Prostaglandin H2 + Acceptor + H2O <=> Prostaglandin G2 + Reduced acceptor (R00073, EC 1.14.99.1). Catalysed by prostaglandin-endoperoxide synthase 1: PTGS1 (139603350); prostaglandin-endoperoxide synthase 2: PTGS2 (139594186).
* Prostaglandin G2 <=> Arachidonate. Arachidonate + 2 Oxygen <=> Prostaglandin G2 (R01590, EC 1.14.99.1). Catalysed by prostaglandin-endoperoxide synthase 1: PTGS1; prostaglandin-endoperoxide synthase 2: PTGS2.
* Arachidonate <=> Phosphatidylcholine. Phosphatidylcholine + H2O <=> 1-Acyl-sn-glycero-3-phosphocholine + Arachidonate (R01317, EC 3.1.1.4). Catalysed by secretory phospholipase A2: PLA2G12A, 139593197, PLA2G12B, PLA2G10, PLA2G1B, PLA2G3, PROCA1, 139600566, 139600695, 139600696; phospholipase B1, membrane-associated: PLB1; cytosolic phospholipase A2: 139590129, PLA2G4F; calcium-independent phospholipase A2: PLA2G6.
* 12(S)-HPETE <=> Hepoxilin A3 (R07039, EC 5.4.4.7). Catalysed by hydroperoxy icosatetraenoate dehydratase/isomerase: 139586525.
* 12(S)-HPETE <=> Hepoxilin B3 (R07040, EC 5.4.4.7). Catalysed by hydroperoxy icosatetraenoate dehydratase/isomerase: 139586525.
* 14,15-EET <=> 14,15-DHET. 14,15-EET + H2O <=> 14,15-DHET (R07108, EC 3.3.2.10). Catalysed by soluble epoxide hydrolase / lipid-phosphate phosphatase: EPHX2.
* 11,12-EET <=> 11,12-DHET. 11,12-EET + H2O <=> 11,12-DHET (R07109, EC 3.3.2.10). Catalysed by soluble epoxide hydrolase / lipid-phosphate phosphatase: EPHX2.
* 8,9-EET <=> 8,9-DHET. 8,9-EET + H2O <=> 8,9-DHET (R07110, EC 3.3.2.10). Catalysed by soluble epoxide hydrolase / lipid-phosphate phosphatase: EPHX2.
* 5,6-EET <=> 5,6-DHET. 5,6-EET + H2O <=> 5,6-DHET (R07111, EC 3.3.2.10). Catalysed by soluble epoxide hydrolase / lipid-phosphate phosphatase: EPHX2.
* Arachidonate <=> 8(S)-HPETE. Arachidonate + Oxygen <=> 8(S)-HPETE (R07053, EC 1.13.11.-). Catalysed by arachidonate 15-lipoxygenase (second type) / 8-lipoxygenase (S-type): ALOX15B (139586515).
* Prostaglandin D2 <=> Prostaglandin H2. Prostaglandin H2 <=> Prostaglandin D2 (R02266, EC 5.3.99.2). Catalysed by prostaglandin-H2 D-isomerase: 139603172; prostaglandin-H2 D-isomerase / glutathione transferase: HPGDS.
* Thromboxane A2 <=> Prostaglandin H2. Prostaglandin H2 <=> Thromboxane A2 (R02268, EC 5.3.99.5). Catalysed by thromboxane-A synthase: TBXAS1 (139587802).
* Nicotinamide-beta-riboside <=> Nicotinamide. Nicotinamide-beta-riboside + Orthophosphate <=> Nicotinamide + alpha-D-Ribose 1-phosphate (R02294, EC 2.4.2.1). Catalysed by purine-nucleoside phosphorylase: PNP, 139596123.
* Nicotinamide-beta-riboside <=> Nicotinamide D-ribonucleotide. Nicotinamide D-ribonucleotide + H2O <=> Nicotinamide-beta-riboside + Orthophosphate (R02323, EC 3.1.3.5). Catalysed by 5'-nucleotidase: 139585182, 139590291, NT5C1B, NT5M, NT5C2, NT5C, NT5C1A; 5'-nucleotidase: NT5E.
